One subsystem of AGORA2 Staphylococcus epidermidis VCU125, a genome-scale metabolic model of Staphylococcus epidermidis VCU125, version 2.01: 12 reactions and 11 genes.

reaction | equation | compartment | EC | gene rule | PMID
NAD Kinase | ATP + NAD+ → ADP + H+ + NADP+ | cytosol | 2.7.1.23 | SEVCU125_RS02920 | -
NAD kinase (dTTP) | dTTP + NAD+ → dTDP + H+ + NADP+ | cytosol | 2.7.1.23 | SEVCU125_RS02920 | -
nicotinamide-nucleotide adenylyltransferase | ATP + H+ + NMN → NAD+ + Diphosphate | cytosol | 2.7.7.1, 2.7.7.18 | SEVCU125_RS01305 | -
NMN phosphatase | ADP + H+ + NMN → ATP + N-Ribosylnicotinamide | cytosol | 3.1.3.2 | SEVCU125_RS05315 | -
Purine-Nucleoside Phosphorylase | phosphate + N-Ribosylnicotinamide ⇌ H+ + Nicotinamide + alpha-D-Ribose 1-phosphate | cytosol | 2.4.2.-, 2.4.2.1 | SEVCU125_RS09715 or deoD | -
nicotinamidase | H2O + Nicotinamide → Nicotinate + Ammonium | cytosol | 3.5.1.19 | SEVCU125_RS00890 | -
NAPRTase | H+ + Nicotinate + 5-Phospho-alpha-D-ribose 1-diphosphate → Nicotinate D-ribonucleotide + Diphosphate | cytosol | 2.4.2.11 | SEVCU125_RS00870 or EQW00_RS04735 | -
Nicotinate-Nucleotide Adenylyltransferase | ATP + H+ + Nicotinate D-ribonucleotide → Deamino-NAD+ + Diphosphate | cytosol | 2.7.7.1, 2.7.7.18 | 904341.3.1990_4.peg | -
NAD synthase (nh3) | ATP + Deamino-NAD+ + Ammonium → AMP + H+ + NAD+ + Diphosphate | cytosol | 6.3.1.5, 6.3.5.1 | 904341.3.2083.peg | -
NAD Synthase (Glutamine-Hydrolysing) | ATP + Deamino-NAD+ + L-glutamine + H2O → AMP + L-glutamate + H+ + NAD+ + Diphosphate | cytosol | 6.3.5.1 | purS | -
Nicotinate-nucleotide dimethylbenzimidazole phosphoribosyltransferase | 5,6-Dimethylbenzimidazole + Nicotinate D-ribonucleotide → N1-(5-Phospho-alpha-D-ribosyl)-5,6-dimethylbenzimidazole + H+ + Nicotinate | cytosol | 2.4.2.21 | - | -
nucleotide phosphatase | H+ + Nicotinate + alpha-D-Ribose 1-phosphate ⇌ Nicotinate D-ribonucleoside + phosphate | cytosol | 2.4.2.1 | SEVCU125_RS09715 or deoD | -

Subsystem: NAD metabolism